Heavy Metal Tolerance in an organism or community that the file does not name
Subsystem of SRR9206088.asm1 (Gibbons-Lab/2021_microbiome_course_data), a genome-scale metabolic model of an organism or community that the file does not name. It holds 4 reactions and 2 genes.
The model file names no subsystems; reactions are grouped by the subsystem or pathway that their identifiers have in BiGG, VMH, KEGG or MetaCyc, so a group may be only a fragment of its pathway.

1. Cadmium  Cd2  transport out via proton antiport  cytosolexternal (CD2t5)
   Cadmium [cytosol] + H+ [periplasm] → Cadmium [extracellular space] + H+ [cytosol]
   Genes: k141_62_54

2. Cadmium  Cd2  transport out via proton antiport  periplasmexternal (CD2t6)
   Cadmium [periplasm] + H+ [periplasm] → Cadmium [extracellular space] + H+ [cytosol]
   Genes: k141_62_54

3. Zinc  Zn2  transport out via proton antiport  cytosolexternal (ZN2t5)
   H+ [periplasm] + Zinc [cytosol] → H+ [cytosol] + Zinc [extracellular space]
   Genes: k141_21_4 or k141_62_54

4. Zinc  Zn2  transport out via proton antiport  periplasmexternal (ZN2t6)
   H+ [periplasm] + Zinc [periplasm] → H+ [cytosol] + Zinc [extracellular space]
   Genes: k141_21_4 or k141_62_54

Genes: k141_62_54, k141_21_4